A KEGG organism pathway
Organism: Sulfitobacter sp. LC.270.F.C4 (Prokaryotes > Bacteria > Alphaproteobacteria > Sulfitobacter)
Derived from the reference map by orthology, which does not show that the pathway is active here.
Only part of this genome's gene assignments is listed here.

[Reactions]
  D-Fructose 1,6-bisphosphate => D-Fructose 6-phosphate. D-Fructose 1,6-bisphosphate + H2O <=> D-Fructose 6-phosphate + Orthophosphate (R00762, EC 3.1.3.11). Catalysed by fructose-1,6-bisphosphatase II / sedoheptulose-1,7-bisphosphatase: glpX (R1T45_10945).

Name of this pathway: Fructose and mannose metabolism - Sulfitobacter sp. LC.270.F.C4
KEGG pathway slcz00051
Class: Metabolism > Carbohydrate metabolism
